Pathway: beta-Alanine metabolism - Thalassotalea sp. PS06
KEGG pathway thap00410
Organism: Thalassotalea sp. PS06 (Prokaryotes > Bacteria > other Gammaproteobacteria > Thalassotalea)
Projected from a reference pathway through KEGG orthologs, so not all of it need apply to this organism.
Class: Metabolism > Metabolism of other amino acids

## Reactions
* Propenoyl-CoA <=> 3-Hydroxypropionyl-CoA. 3-Hydroxypropionyl-CoA <=> Propenoyl-CoA + H2O (R03045, EC 4.2.1.17). Catalysed by 3-hydroxyacyl-CoA dehydrogenase / enoyl-CoA hydratase / 3-hydroxybutyryl-CoA epimerase: fadJ (FNC98_10755); 3-hydroxyacyl-CoA dehydrogenase / enoyl-CoA hydratase / 3-hydroxybutyryl-CoA epimerase / enoyl-CoA isomerase: fadB (FNC98_02075).
* 3-Oxopropanoate => Acetyl-CoA. 3-Oxopropanoate + CoA + NAD+ <=> Acetyl-CoA + CO2 + NADH + H+ (R00705, EC 1.2.1.18, 1.2.1.27). Catalysed by malonate-semialdehyde dehydrogenase (acetylating) / methylmalonate-semialdehyde dehydrogenase: FNC98_01120, FNC98_04035.
* 3-Oxopropanoate => Acetyl-CoA. 3-Oxopropanoate + CoA + NADP+ <=> Acetyl-CoA + CO2 + NADPH + H+ (R00706, EC 1.2.1.18). Catalysed by malonate-semialdehyde dehydrogenase (acetylating) / methylmalonate-semialdehyde dehydrogenase: FNC98_01120, FNC98_04035.
* 3-Oxopropanoate <=> beta-Alanine. L-Alanine + 3-Oxopropanoate <=> Pyruvate + beta-Alanine (R00907, EC 2.6.1.18). Catalysed by beta-alanine--pyruvate transaminase: FNC98_01115.
* beta-Alanine <=> 3-Oxopropanoate. beta-Alanine + 2-Oxoglutarate <=> 3-Oxopropanoate + L-Glutamate (R00908, EC 2.6.1.19). Catalysed by 4-aminobutyrate aminotransferase / (S)-3-amino-2-methylpropionate transaminase / 5-aminovalerate transaminase: gabT (FNC98_01345).
* beta-Alanine => Pantothenate. ATP + (R)-Pantoate + beta-Alanine <=> AMP + Diphosphate + Pantothenate (R02473, EC 6.3.2.1). Catalysed by pantoate--beta-alanine ligase: FNC98_01440.
* 3-Ureidopropionate <=> beta-Alanine. 3-Ureidopropionate + H2O <=> beta-Alanine + CO2 + Ammonia (R00905, EC 3.5.1.6). Catalysed by beta-ureidopropionase / N-carbamoyl-L-amino-acid hydrolase: FNC98_01375.
* 3-Aminopropanal => beta-Alanine. 3-Aminopropanal + NAD+ + H2O <=> beta-Alanine + NADH + H+ (R00904, EC 1.2.1.3). Catalysed by aldehyde dehydrogenase (NAD+): FNC98_11105.
* 4-Aminobutyraldehyde => 4-Aminobutanoate. 4-Aminobutyraldehyde + NAD+ + H2O <=> 4-Aminobutanoate + NADH + H+ (R02549, EC 1.2.1.3). Catalysed by aldehyde dehydrogenase (NAD+): FNC98_11105.
